Cardiolipin Biosynthesis CL(10:0/17:0/18:2(9Z,11Z)/i-19:0) (SMP0600289)

Organism: Rattus norvegicus
Category: Metabolite Pathway / Metabolic
Propagated by homology from SMP0178428

Description
Cardiolipin (CL) is an important component of the inner mitochondrial membrane where it constitutes about 20% of the total lipid composition. It is essential for the optimal function of numerous enzymes that are involved in mitochondrial energy metabolism (Wikipedia). Cardiolipin biosynthesis occurs mainly in the mitochondria, but there also exists an alternative synthesis route for CDP-diacylglycerol that takes place in the endoplasmic reticulum. This second route may supplement this pathway. All membrane-localized enzymes are coloured dark green in the image. First, dihydroxyacetone phosphate (or glycerone phosphate) from glycolysis is used by the cytosolic enzyme glycerol-3-phosphate dehydrogenase [NAD(+)] to synthesize sn-glycerol 3-phosphate. Second, the mitochondrial outer membrane enzyme glycerol-3-phosphate acyltransferase esterifies an acyl-group to the sn-1 position of sn-glycerol 3-phosphate to form 1-acyl-sn-glycerol 3-phosphate (lysophosphatidic acid or LPA). Third, the enzyme 1-acyl-sn-glycerol-3-phosphate acyltransferase converts LPA into phosphatidic acid (PA or 1,2-diacyl-sn-glycerol 3-phosphate) by esterifying an acyl-group to the sn-2 position of the glycerol backbone. PA is then transferred to the inner mitochondrial membrane to continue cardiolipin synthesis. Fourth, magnesium-dependent phosphatidate cytidylyltransferase catalyzes the conversion of PA into CDP-diacylglycerol. Fifth, CDP-diacylglycerol--glycerol-3-phosphate 3-phosphatidyltransferase synthesizes phosphatidylglycerophosphate (PGP). Sixth, phosphatidylglycerophosphatase and protein-tyrosine phosphatase dephosphorylates PGP to form phosphatidylglycerol (PG). Last, cardiolipin synthase catalyzes the synthesis of cardiolipin by transferring a phosphatidyl group from a second CDP-diacylglycerol to PG. It requires a divalent metal cation cofactor.

References
PMID 15057822, PMID 22673903, PMID 15489334, PMID 15632090